Pathway: Chloroalkane and chloroalkene degradation - Anabaena sp. 90
KEGG pathway anb00625
Organism: Anabaena sp. 90 (Prokaryotes > Bacteria > Cyanobacteriota > Anabaena)
Genes are placed on KEGG's reference pathway by orthology. The organism may not use every step.
Only part of this genome's gene assignments is listed here.
Class: Metabolism > Xenobiotics biodegradation and metabolism

Reactions:
- Chloroacetaldehyde => Chloroacetic acid. Chloroacetaldehyde + NAD+ + H2O <=> Chloroacetic acid + NADH + H+ (R05286, EC 1.2.1.3). Catalysed by aldehyde dehydrogenase (NAD+): ANA_C10080.
- trans-3-Chloroallyl aldehyde => trans-3-Chloroacrylic acid. trans-3-Chloroallyl aldehyde + H2O <=> trans-3-Chloroacrylic acid + 2 H+ (R05237, EC 1.2.1.3). Catalysed by aldehyde dehydrogenase (NAD+): ANA_C10080.
- cis-3-Chloroallyl aldehyde => cis-3-Chloroacrylic acid. cis-3-Chloroallyl aldehyde + H2O <=> cis-3-Chloroacrylic acid + 2 H+ (R05238, EC 1.2.1.3). Catalysed by aldehyde dehydrogenase (NAD+): ANA_C10080.
- Acetylene => Ethylene. Acetylene + Reduced ferredoxin + 2 H+ + ATP + H2O <=> Ethylene + Oxidized ferredoxin + ADP + Orthophosphate (R05496, EC 1.18.6.1). Catalysed by nitrogenase molybdenum-iron protein alpha chain: nifD (ANA_C13511); nitrogenase iron protein NifH: nifH (ANA_C13419); nitrogenase molybdenum-iron protein beta chain: nifK (ANA_C13533).
